# Biosynthesis of nucleotide sugars - Tinamus guttatus (white-throated tinamou)
KEGG pathway tgt01250
Organism: Tinamus guttatus (white-throated tinamou) (Eukaryotes > Animals > Birds > Palaeognathae)
Derived from the reference map by orthology, which does not show that the pathway is active here.
Only part of this genome's gene assignments is listed here.
Class: Pathway map

[CMP-Neu5Ac/Neu5Gc biosynthesis, animals, UDP-GlcNAc => CMP-Neu5Ac => CMP-Neu5Gc (module M00955, complete in this genome)]
Step 1: UDP-N-acetyl-alpha-D-glucosamine => N-Acetyl-D-mannosamine. UDP-N-acetyl-alpha-D-glucosamine + H2O <=> N-Acetyl-D-mannosamine + UDP (R00414, EC 3.2.1.183). Catalysed by bifunctional UDP-N-acetylglucosamine 2-epimerase / N-acetylmannosamine kinase: GNE (104577696).
Step 2: N-Acetyl-D-mannosamine => N-Acetyl-D-mannosamine 6-phosphate. ATP + N-Acetyl-D-mannosamine <=> ADP + N-Acetyl-D-mannosamine 6-phosphate (R02705, EC 2.7.1.60). Catalysed by bifunctional UDP-N-acetylglucosamine 2-epimerase / N-acetylmannosamine kinase: GNE.
Step 3: N-Acetyl-D-mannosamine 6-phosphate => N-Acetylneuraminate 9-phosphate. N-Acetylneuraminate 9-phosphate + Orthophosphate <=> N-Acetyl-D-mannosamine 6-phosphate + Phosphoenolpyruvate + H2O (R04435, EC 2.5.1.56, 2.5.1.57). Catalysed by sialic acid synthase: NANS (104577698).
Step 4: N-Acetylneuraminate 9-phosphate => N-Acetylneuraminate. N-Acetylneuraminate 9-phosphate + H2O <=> N-Acetylneuraminate + Orthophosphate (R01805, EC 3.1.3.29). Catalysed by N-acylneuraminate-9-phosphatase: NANP (104576066).
Step 5: N-Acetylneuraminate <=> CMP-N-acetylneuraminate. CTP + N-Acetylneuraminate <=> Diphosphate + CMP-N-acetylneuraminate (R01117, EC 2.7.7.43). Catalysed by N-acylneuraminate/3-deoxy-D-glycero-D-galacto-nononate cytidylyltransferase: CMAS (104578996).
Step 6: CMP-N-acetylneuraminate <=> CMP-N-glycoloylneuraminate. Reaction R01115.

[UDP-GlcNAc biosynthesis, eukaryotes, Fru-6P => UDP-GlcNAc (module M00892, complete in this genome)]
Step 1: D-Fructose 6-phosphate => D-Glucosamine 6-phosphate. L-Glutamine + D-Fructose 6-phosphate <=> L-Glutamate + D-Glucosamine 6-phosphate (R00768, EC 2.6.1.16). Catalysed by glutamine---fructose-6-phosphate transaminase (isomerizing): GFPT2 (104567757), GFPT1 (104576990).
Step 2: D-Glucosamine 6-phosphate => N-Acetyl-D-glucosamine 6-phosphate. Acetyl-CoA + D-Glucosamine 6-phosphate <=> CoA + N-Acetyl-D-glucosamine 6-phosphate (R02058, EC 2.3.1.4). Catalysed by glucosamine-phosphate N-acetyltransferase: GNPNAT1 (104575970).
Step 3: N-Acetyl-D-glucosamine 6-phosphate <=> N-Acetyl-alpha-D-glucosamine 1-phosphate (R08193, EC 5.4.2.3). Catalysed by phosphoacetylglucosamine mutase: PGM3 (104570616).
Step 4: N-Acetyl-alpha-D-glucosamine 1-phosphate => UDP-N-acetyl-alpha-D-glucosamine. UTP + N-Acetyl-alpha-D-glucosamine 1-phosphate <=> Diphosphate + UDP-N-acetyl-alpha-D-glucosamine (R00416, EC 2.7.7.23). Catalysed by UDP-N-acetylglucosamine/UDP-N-acetylgalactosamine diphosphorylase: UAP1L1 (104573527), UAP1 (104581031).

[UDP-Glc biosynthesis, Glc => UDP-Glc (module M00549, complete in this genome)]
Step 1: alpha-D-Glucose => alpha-D-Glucose 6-phosphate. ATP + alpha-D-Glucose <=> ADP + alpha-D-Glucose 6-phosphate (R01786, EC 2.7.1.1, 2.7.1.2). Catalysed by hexokinase: 104565631, HK3 (104572030), 104577765; glucokinase: GCK (104576790).
Step 2: alpha-D-Glucose 6-phosphate => D-Glucose 1-phosphate. D-Glucose 1-phosphate <=> alpha-D-Glucose 6-phosphate (R00959, EC 5.4.2.2). Catalysed by phosphoglucomutase: PGM1 (104576291); phosphoglucomutase / phosphopentomutase: PGM2 (104570171).
Step 3: D-Glucose 1-phosphate => UDP-glucose. UTP + D-Glucose 1-phosphate <=> Diphosphate + UDP-glucose (R00289, EC 2.7.7.9). Catalysed by UTP--glucose-1-phosphate uridylyltransferase: UGP2 (104568954).

[GDP-Man biosynthesis, Man => GDP-Man (module M01015, complete in this genome)]
Step 1: D-Mannose => D-Mannose 6-phosphate. ATP + D-Mannose <=> ADP + D-Mannose 6-phosphate (R01326, EC 2.7.1.1). Catalysed by hexokinase: 104565631, HK3, 104577765.
Step 2: D-Mannose 6-phosphate <=> D-Mannose 1-phosphate (R01818, EC 5.4.2.8). Catalysed by phosphomannomutase: PMM2 (104566505), PMM1 (104577068).
Step 3: D-Mannose 1-phosphate => GDP-mannose. GTP + D-Mannose 1-phosphate <=> Diphosphate + GDP-mannose (R00885, EC 2.7.7.13). Catalysed by mannose-1-phosphate guanylyltransferase: GMPPB (104577137).

[UDP-Gal biosynthesis, Gal => UDP-Gal (module M00554, complete in this genome)]
Step 1: alpha-D-Galactose => alpha-D-Galactose 1-phosphate. ATP + alpha-D-Galactose <=> ADP + alpha-D-Galactose 1-phosphate (R01092, EC 2.7.1.6). Catalysed by galactokinase: GALK1 (104572191).
Step 2: alpha-D-Galactose 1-phosphate => UDP-alpha-D-galactose. UDP-glucose + alpha-D-Galactose 1-phosphate <=> D-Glucose 1-phosphate + UDP-alpha-D-galactose (R00955, EC 2.7.7.12). Catalysed by UDPglucose--hexose-1-phosphate uridylyltransferase: GALT (104566375).

[GDP-L-Fuc biosynthesis, GDP-Man => GDP-L-Fuc (module M01016, complete in this genome)]
Step 1: GDP-mannose => GDP-4-dehydro-6-deoxy-D-mannose. GDP-mannose <=> GDP-4-dehydro-6-deoxy-D-mannose + H2O (R00888, EC 4.2.1.47). Catalysed by GDPmannose 4,6-dehydratase: GMDS (104571624).
Step 2: GDP-4-dehydro-6-deoxy-D-mannose => GDP-L-fucose. GDP-L-fucose + NADP+ <=> GDP-4-dehydro-6-deoxy-D-mannose + NADPH + H+ (R05692, EC 1.1.1.271). Catalysed by GDP-L-fucose synthase: GFUS (104580383).

[UDP-Xyl/L-Ara biosynthesis, UDP-Glc => UDP-Xyl => UDP-L-Ala (module M00997, partly present)]
Step 1: UDP-glucose => UDP-glucuronate. UDP-glucose + H2O + 2 NAD+ <=> UDP-glucuronate + 2 NADH + 2 H+ (R00286, EC 1.1.1.22). Catalysed by UDPglucose 6-dehydrogenase: 104573075.
Step 2: UDP-glucuronate => UDP-D-xylose. UDP-glucuronate <=> UDP-D-xylose + CO2 (R01384, EC 4.1.1.35). Catalysed by UDP-glucuronate decarboxylase: UXS1 (104569049).
Step 3: UDP-D-xylose <=> UDP-L-arabinose. Reaction R01473.

[Further reactions]
* dTDP-glucose => dTDP-4-oxo-6-deoxy-D-glucose. dTDP-glucose <=> dTDP-4-oxo-6-deoxy-D-glucose + H2O (R06513, EC 4.2.1.46). Catalysed by dTDP-glucose 4,6-dehydratase: TGDS (104577983).
* D-Fructose 6-phosphate <=> D-Mannose 6-phosphate. D-Mannose 6-phosphate <=> D-Fructose 6-phosphate (R00772, EC 5.3.1.8). Catalysed by mannose-6-phosphate isomerase: MPI (104576265).
* N-Acetyl-alpha-D-galactosamine 1-phosphate => UDP-N-acetyl-D-galactosamine. UTP + N-Acetyl-alpha-D-galactosamine 1-phosphate <=> Diphosphate + UDP-N-acetyl-D-galactosamine (R10183, EC 2.7.7.83). Catalysed by UDP-N-acetylglucosamine/UDP-N-acetylgalactosamine diphosphorylase: UAP1L1, UAP1.
* D-Mannose 6-phosphate => 3-Deoxy-D-glycero-D-galacto-non-2-ulopyranosonate 9-phosphate. Phosphoenolpyruvate + D-Mannose 6-phosphate + H2O <=> 3-Deoxy-D-glycero-D-galacto-non-2-ulopyranosonate 9-phosphate + Orthophosphate (R11439, EC 2.5.1.132). Catalysed by sialic acid synthase: NANS.
* 3-Deoxy-D-glycero-D-galacto-non-2-ulopyranosonate => CMP-3-deoxy-D-glycero-D-galacto-non-2-ulopyranosonate. CTP + 3-Deoxy-D-glycero-D-galacto-non-2-ulopyranosonate <=> Diphosphate + CMP-3-deoxy-D-glycero-D-galacto-non-2-ulopyranosonate (R11441, EC 2.7.7.92). Catalysed by N-acylneuraminate/3-deoxy-D-glycero-D-galacto-nononate cytidylyltransferase: CMAS.
* UDP-glucose <=> UDP-alpha-D-galactose (R00291, EC 5.1.3.2). Catalysed by UDP-glucose 4-epimerase: GALE (104578778).
* L-Fucose 1-phosphate => GDP-L-fucose. GTP + L-Fucose 1-phosphate <=> Diphosphate + GDP-L-fucose (R01951, EC 2.7.7.30). Catalysed by fucose-1-phosphate guanylyltransferase: FPGT (104574119).
* alpha-D-Glucose 6-phosphate <=> D-Fructose 6-phosphate (R13199, EC 5.3.1.9). Catalysed by glucose-6-phosphate isomerase: GPI (104566700).
* D-Fructose => D-Fructose 6-phosphate. ATP + D-Fructose <=> ADP + D-Fructose 6-phosphate (R00760, EC 2.7.1.1). Catalysed by hexokinase: 104565631, HK3, 104577765.
* D-Glucosamine => D-Glucosamine 6-phosphate. ATP + D-Glucosamine <=> ADP + D-Glucosamine 6-phosphate (R01961, EC 2.7.1.1). Catalysed by hexokinase: 104565631, HK3, 104577765.
* N-Acetyl-D-galactosamine => N-Acetyl-alpha-D-galactosamine 1-phosphate. N-Acetyl-D-galactosamine + ATP <=> N-Acetyl-alpha-D-galactosamine 1-phosphate + ADP (R08967, EC 2.7.1.157). Catalysed by N-acetylgalactosamine kinase: GALK2 (104569522).

[Modules complete in this genome]
* UDP-Glc biosynthesis, Glc => UDP-Glc (M00549)
* UDP-Gal biosynthesis, Gal => UDP-Gal (M00554)
* UDP-GlcNAc biosynthesis, eukaryotes, Fru-6P => UDP-GlcNAc (M00892)
* CMP-Neu5Ac/Neu5Gc biosynthesis, animals, UDP-GlcNAc => CMP-Neu5Ac => CMP-Neu5Gc (M00955)
* GDP-L-Fuc biosynthesis, GDP-Man => GDP-L-Fuc (M01016)
* GDP-Man biosynthesis, Man => GDP-Man (M01015)
* GDP-Man biosynthesis, Fru-6P => GDP-Man (M01000)
